Mannan Metabolism in an organism or community that the file does not name
Subsystem of SRR9205553.asm1 (Gibbons-Lab/2021_microbiome_course_data), a genome-scale metabolic model of an organism or community that the file does not name. It holds 3 reactions and 1 gene.
The model file names no subsystems; reactions are grouped by the subsystem or pathway that their identifiers have in BiGG, VMH, KEGG or MetaCyc, so a group may be only a fragment of its pathway.

1. Mannase
   H2O + Mannotetraose => D-Mannose + Mannotriose (beta-1,4)  (cytosol)
   Genes: k141_13_12
   MetaNetX MNXR101388

2. Mannase
   H2O + Mannotriose (beta-1,4) => D-Mannose + Mannobiose (beta-1,4)  (cytosol)
   Genes: k141_13_12
   MetaNetX MNXR101387

3. Mannase
   H2O + Mannobiose (beta-1,4) => 2 D-Mannose  (cytosol)
   Genes: k141_13_12
   MetaNetX MNXR101386